Water-water cycle in an organism or community that the file does not name (part 23 of 36)
Subsystem of Model Exported from COBRA Toolbox (emilpaulitz/PCM), a genome-scale metabolic model of an organism or community that the file does not name. It holds 859 reactions and 61 genes.

534. photosystem II (PSII_h_EXP_534), EC 1.10.3.9
   2 H2O, water [chloroplast] + 4 H+, proton [chloroplast] + 4 Photon [chloroplast] + 2 Plastoquinone-9 [chloroplast] + 0.00585607 prot_G00178 [chloroplast] + 0.00847227 prot_G00239 [chloroplast] + 0.0043989 prot_G00309 [chloroplast] + 0.00851752 prot_G00338 [chloroplast] + 0.00354605 prot_G00453 [chloroplast] + 0.00411388 prot_G00557 [chloroplast] + 0.0105954 prot_G00719 [chloroplast] + 0.00334461 prot_G00950 [chloroplast] + 0.00721216 prot_G01160 [chloroplast] + 0.0033811 prot_G01624 [chloroplast] + 0.0170967 prot_G01652 [chloroplast] + 0.0118793 prot_G01653 [chloroplast] + 0.0254697 prot_G01688 [chloroplast] + 0.0144323 prot_P56761 [chloroplast] + 0.00342562 prot_P56779 [chloroplast] + 0.00150243 prot_P56781 [chloroplast] + 0.0025454 prot_P56782 [chloroplast] + 0.00239724 prot_P56790 [chloroplast] + 0.00163125 prot_P60129 [chloroplast] + 0.00139477 prot_P61839 [chloroplast] + 0.00161446 prot_P62095 [chloroplast] + 0.00152104 prot_P62100 [chloroplast] + 0.00138054 prot_P62109 [chloroplast] + 0.00172321 prot_P62113 [chloroplast] -> O2, oxygen [chloroplast] + 4 H+, proton [thylakoidLumen] + 2 Plastoquinol-9 [chloroplast]
   Genes: ATZin9_CG10040 and ATZin9_CG10200 and ATZin9_CG10800 and ATZin9_CG10930 and AtCg00070 and AtCg00080 and AtCg00220 and AtCg00270 and AtCg00300 and AtCg00550 and AtCg00560 and AtCg00570 and AtCg00580 and AtCg00690 and AtCg00700 and ATZin9_1G15510 and ATZin9_1G42340 and ATZin9_1G59980 and ATZin9_1G70640 and ATZin9_2G15290 and ATZin9_2G30920 and ATZin9_3G30300 and ATZin9_3G46220 and ATZin9_4G28790

535. photosystem II (PSII_h_EXP_535), EC 1.10.3.9
   2 H2O, water [chloroplast] + 4 H+, proton [chloroplast] + 4 Photon [chloroplast] + 2 Plastoquinone-9 [chloroplast] + 0.00585607 prot_G00178 [chloroplast] + 0.00847227 prot_G00239 [chloroplast] + 0.0043989 prot_G00309 [chloroplast] + 0.00851752 prot_G00338 [chloroplast] + 0.00354605 prot_G00453 [chloroplast] + 0.00411388 prot_G00557 [chloroplast] + 0.0105954 prot_G00719 [chloroplast] + 0.00334461 prot_G00950 [chloroplast] + 0.00721216 prot_G01160 [chloroplast] + 0.0118793 prot_G01653 [chloroplast] + 0.0033811 prot_G01681 [chloroplast] + 0.0170967 prot_G01684 [chloroplast] + 0.0254697 prot_G01688 [chloroplast] + 0.0144323 prot_P56761 [chloroplast] + 0.00342562 prot_P56779 [chloroplast] + 0.00150243 prot_P56781 [chloroplast] + 0.0025454 prot_P56782 [chloroplast] + 0.00239724 prot_P56790 [chloroplast] + 0.00163125 prot_P60129 [chloroplast] + 0.00139477 prot_P61839 [chloroplast] + 0.00161446 prot_P62095 [chloroplast] + 0.00152104 prot_P62100 [chloroplast] + 0.00138054 prot_P62109 [chloroplast] + 0.00172321 prot_P62113 [chloroplast] -> O2, oxygen [chloroplast] + 4 H+, proton [thylakoidLumen] + 2 Plastoquinol-9 [chloroplast]
   Genes: ATZin9_CG10040 and ATZin9_CG10200 and ATZin9_CG10790 and ATZin9_CG10940 and AtCg00070 and AtCg00080 and AtCg00220 and AtCg00270 and AtCg00300 and AtCg00550 and AtCg00560 and AtCg00570 and AtCg00580 and AtCg00690 and AtCg00700 and ATZin9_1G15510 and ATZin9_1G42340 and ATZin9_1G59980 and ATZin9_1G70640 and ATZin9_2G15290 and ATZin9_2G30920 and ATZin9_3G30300 and ATZin9_3G46220 and ATZin9_4G28790

536. photosystem II (PSII_h_EXP_536), EC 1.10.3.9
   2 H2O, water [chloroplast] + 4 H+, proton [chloroplast] + 4 Photon [chloroplast] + 2 Plastoquinone-9 [chloroplast] + 0.00585607 prot_G00178 [chloroplast] + 0.00847227 prot_G00239 [chloroplast] + 0.0043989 prot_G00309 [chloroplast] + 0.00851752 prot_G00338 [chloroplast] + 0.00354605 prot_G00453 [chloroplast] + 0.00411388 prot_G00557 [chloroplast] + 0.0105954 prot_G00719 [chloroplast] + 0.00334461 prot_G00950 [chloroplast] + 0.00721216 prot_G01160 [chloroplast] + 0.0230915 prot_G01582 [chloroplast] + 0.0170967 prot_G01652 [chloroplast] + 0.0118793 prot_G01653 [chloroplast] + 0.0033811 prot_G01680 [chloroplast] + 0.0144323 prot_P56761 [chloroplast] + 0.00342562 prot_P56779 [chloroplast] + 0.00150243 prot_P56781 [chloroplast] + 0.0025454 prot_P56782 [chloroplast] + 0.00239724 prot_P56790 [chloroplast] + 0.00163125 prot_P60129 [chloroplast] + 0.00139477 prot_P61839 [chloroplast] + 0.00161446 prot_P62095 [chloroplast] + 0.00152104 prot_P62100 [chloroplast] + 0.00138054 prot_P62109 [chloroplast] + 0.00172321 prot_P62113 [chloroplast] -> O2, oxygen [chloroplast] + 4 H+, proton [thylakoidLumen] + 2 Plastoquinol-9 [chloroplast]
   Genes: ATZin9_CG10040 and ATZin9_CG10440 and ATZin9_CG10550 and ATZin9_CG10930 and AtCg00070 and AtCg00080 and AtCg00220 and AtCg00270 and AtCg00300 and AtCg00550 and AtCg00560 and AtCg00570 and AtCg00580 and AtCg00690 and AtCg00700 and ATZin9_1G15510 and ATZin9_1G42340 and ATZin9_1G59980 and ATZin9_1G70640 and ATZin9_2G15290 and ATZin9_2G30920 and ATZin9_3G30300 and ATZin9_3G46220 and ATZin9_4G28790

537. photosystem II (PSII_h_EXP_537), EC 1.10.3.9
   2 H2O, water [chloroplast] + 4 H+, proton [chloroplast] + 4 Photon [chloroplast] + 2 Plastoquinone-9 [chloroplast] + 0.00585607 prot_G00178 [chloroplast] + 0.00847227 prot_G00239 [chloroplast] + 0.0043989 prot_G00309 [chloroplast] + 0.00851752 prot_G00338 [chloroplast] + 0.00354605 prot_G00453 [chloroplast] + 0.00411388 prot_G00557 [chloroplast] + 0.0105954 prot_G00719 [chloroplast] + 0.00334461 prot_G00950 [chloroplast] + 0.00721216 prot_G01160 [chloroplast] + 0.0170967 prot_G01575 [chloroplast] + 0.0230915 prot_G01582 [chloroplast] + 0.0118793 prot_G01653 [chloroplast] + 0.0033811 prot_G01681 [chloroplast] + 0.0144323 prot_P56761 [chloroplast] + 0.00342562 prot_P56779 [chloroplast] + 0.00150243 prot_P56781 [chloroplast] + 0.0025454 prot_P56782 [chloroplast] + 0.00239724 prot_P56790 [chloroplast] + 0.00163125 prot_P60129 [chloroplast] + 0.00139477 prot_P61839 [chloroplast] + 0.00161446 prot_P62095 [chloroplast] + 0.00152104 prot_P62100 [chloroplast] + 0.00138054 prot_P62109 [chloroplast] + 0.00172321 prot_P62113 [chloroplast] -> O2, oxygen [chloroplast] + 4 H+, proton [thylakoidLumen] + 2 Plastoquinol-9 [chloroplast]
   Genes: ATZin9_CG10040 and ATZin9_CG10440 and ATZin9_CG10540 and ATZin9_CG10940 and AtCg00070 and AtCg00080 and AtCg00220 and AtCg00270 and AtCg00300 and AtCg00550 and AtCg00560 and AtCg00570 and AtCg00580 and AtCg00690 and AtCg00700 and ATZin9_1G15510 and ATZin9_1G42340 and ATZin9_1G59980 and ATZin9_1G70640 and ATZin9_2G15290 and ATZin9_2G30920 and ATZin9_3G30300 and ATZin9_3G46220 and ATZin9_4G28790

538. photosystem II (PSII_h_EXP_538), EC 1.10.3.9
   2 H2O, water [chloroplast] + 4 H+, proton [chloroplast] + 4 Photon [chloroplast] + 2 Plastoquinone-9 [chloroplast] + 0.00585607 prot_G00178 [chloroplast] + 0.00847227 prot_G00239 [chloroplast] + 0.0043989 prot_G00309 [chloroplast] + 0.00851752 prot_G00338 [chloroplast] + 0.00354605 prot_G00453 [chloroplast] + 0.00411388 prot_G00557 [chloroplast] + 0.0105954 prot_G00719 [chloroplast] + 0.00334461 prot_G00950 [chloroplast] + 0.00721216 prot_G01160 [chloroplast] + 0.0118793 prot_G01598 [chloroplast] + 0.0033811 prot_G01624 [chloroplast] + 0.0170967 prot_G01684 [chloroplast] + 0.0254697 prot_G01688 [chloroplast] + 0.0144323 prot_P56761 [chloroplast] + 0.00342562 prot_P56779 [chloroplast] + 0.00150243 prot_P56781 [chloroplast] + 0.0025454 prot_P56782 [chloroplast] + 0.00239724 prot_P56790 [chloroplast] + 0.00163125 prot_P60129 [chloroplast] + 0.00139477 prot_P61839 [chloroplast] + 0.00161446 prot_P62095 [chloroplast] + 0.00152104 prot_P62100 [chloroplast] + 0.00138054 prot_P62109 [chloroplast] + 0.00172321 prot_P62113 [chloroplast] -> O2, oxygen [chloroplast] + 4 H+, proton [thylakoidLumen] + 2 Plastoquinol-9 [chloroplast]
   Genes: ATZin9_CG10140 and ATZin9_CG10200 and ATZin9_CG10790 and ATZin9_CG10800 and AtCg00070 and AtCg00080 and AtCg00220 and AtCg00270 and AtCg00300 and AtCg00550 and AtCg00560 and AtCg00570 and AtCg00580 and AtCg00690 and AtCg00700 and ATZin9_1G15510 and ATZin9_1G42340 and ATZin9_1G59980 and ATZin9_1G70640 and ATZin9_2G15290 and ATZin9_2G30920 and ATZin9_3G30300 and ATZin9_3G46220 and ATZin9_4G28790

539. photosystem II (PSII_h_EXP_539), EC 1.10.3.9
   2 H2O, water [chloroplast] + 4 H+, proton [chloroplast] + 4 Photon [chloroplast] + 2 Plastoquinone-9 [chloroplast] + 0.00585607 prot_G00178 [chloroplast] + 0.00847227 prot_G00239 [chloroplast] + 0.0043989 prot_G00309 [chloroplast] + 0.00851752 prot_G00338 [chloroplast] + 0.00354605 prot_G00453 [chloroplast] + 0.00411388 prot_G00557 [chloroplast] + 0.0105954 prot_G00719 [chloroplast] + 0.00334461 prot_G00950 [chloroplast] + 0.00721216 prot_G01160 [chloroplast] + 0.0230915 prot_G01582 [chloroplast] + 0.0118793 prot_G01598 [chloroplast] + 0.0033811 prot_G01680 [chloroplast] + 0.0170967 prot_G01684 [chloroplast] + 0.0144323 prot_P56761 [chloroplast] + 0.00342562 prot_P56779 [chloroplast] + 0.00150243 prot_P56781 [chloroplast] + 0.0025454 prot_P56782 [chloroplast] + 0.00239724 prot_P56790 [chloroplast] + 0.00163125 prot_P60129 [chloroplast] + 0.00139477 prot_P61839 [chloroplast] + 0.00161446 prot_P62095 [chloroplast] + 0.00152104 prot_P62100 [chloroplast] + 0.00138054 prot_P62109 [chloroplast] + 0.00172321 prot_P62113 [chloroplast] -> O2, oxygen [chloroplast] + 4 H+, proton [thylakoidLumen] + 2 Plastoquinol-9 [chloroplast]
   Genes: ATZin9_CG10140 and ATZin9_CG10440 and ATZin9_CG10550 and ATZin9_CG10790 and AtCg00070 and AtCg00080 and AtCg00220 and AtCg00270 and AtCg00300 and AtCg00550 and AtCg00560 and AtCg00570 and AtCg00580 and AtCg00690 and AtCg00700 and ATZin9_1G15510 and ATZin9_1G42340 and ATZin9_1G59980 and ATZin9_1G70640 and ATZin9_2G15290 and ATZin9_2G30920 and ATZin9_3G30300 and ATZin9_3G46220 and ATZin9_4G28790

540. photosystem II (PSII_h_EXP_54), EC 1.10.3.9
   2 H2O, water [chloroplast] + 4 H+, proton [chloroplast] + 4 Photon [chloroplast] + 2 Plastoquinone-9 [chloroplast] + 0.00585607 prot_G00178 [chloroplast] + 0.00847227 prot_G00239 [chloroplast] + 0.0043989 prot_G00309 [chloroplast] + 0.00851752 prot_G00338 [chloroplast] + 0.00354605 prot_G00453 [chloroplast] + 0.00411388 prot_G00557 [chloroplast] + 0.00334461 prot_G00950 [chloroplast] + 0.00721216 prot_G01160 [chloroplast] + 0.0106338 prot_G01351 [chloroplast] + 0.0230915 prot_G01582 [chloroplast] + 0.0118793 prot_G01639 [chloroplast] + 0.0170967 prot_G01663 [chloroplast] + 0.0033811 prot_G01668 [chloroplast] + 0.0144323 prot_P56761 [chloroplast] + 0.00342562 prot_P56779 [chloroplast] + 0.00150243 prot_P56781 [chloroplast] + 0.0025454 prot_P56782 [chloroplast] + 0.00239724 prot_P56790 [chloroplast] + 0.00163125 prot_P60129 [chloroplast] + 0.00139477 prot_P61839 [chloroplast] + 0.00161446 prot_P62095 [chloroplast] + 0.00152104 prot_P62100 [chloroplast] + 0.00138054 prot_P62109 [chloroplast] + 0.00172321 prot_P62113 [chloroplast] -> O2, oxygen [chloroplast] + 4 H+, proton [thylakoidLumen] + 2 Plastoquinol-9 [chloroplast]
   Genes: ATZin9_CG10330 and ATZin9_CG10440 and ATZin9_CG10860 and ATZin9_CG11200 and AtCg00070 and AtCg00080 and AtCg00220 and AtCg00270 and AtCg00300 and AtCg00550 and AtCg00560 and AtCg00570 and AtCg00580 and AtCg00690 and AtCg00700 and ATZin9_1G15510 and ATZin9_1G42340 and ATZin9_1G59980 and ATZin9_1G70640 and ATZin9_2G15290 and ATZin9_2G30920 and ATZin9_3G30300 and ATZin9_4G28790 and ATZin9_5G64690

541. photosystem II (PSII_h_EXP_540), EC 1.10.3.9
   2 H2O, water [chloroplast] + 4 H+, proton [chloroplast] + 4 Photon [chloroplast] + 2 Plastoquinone-9 [chloroplast] + 0.00585607 prot_G00178 [chloroplast] + 0.00847227 prot_G00239 [chloroplast] + 0.0043989 prot_G00309 [chloroplast] + 0.00851752 prot_G00338 [chloroplast] + 0.00354605 prot_G00453 [chloroplast] + 0.00411388 prot_G00557 [chloroplast] + 0.0105954 prot_G00719 [chloroplast] + 0.00334461 prot_G00950 [chloroplast] + 0.00721216 prot_G01160 [chloroplast] + 0.0170967 prot_G01575 [chloroplast] + 0.0230915 prot_G01582 [chloroplast] + 0.0118793 prot_G01598 [chloroplast] + 0.0033811 prot_G01624 [chloroplast] + 0.0144323 prot_P56761 [chloroplast] + 0.00342562 prot_P56779 [chloroplast] + 0.00150243 prot_P56781 [chloroplast] + 0.0025454 prot_P56782 [chloroplast] + 0.00239724 prot_P56790 [chloroplast] + 0.00163125 prot_P60129 [chloroplast] + 0.00139477 prot_P61839 [chloroplast] + 0.00161446 prot_P62095 [chloroplast] + 0.00152104 prot_P62100 [chloroplast] + 0.00138054 prot_P62109 [chloroplast] + 0.00172321 prot_P62113 [chloroplast] -> O2, oxygen [chloroplast] + 4 H+, proton [thylakoidLumen] + 2 Plastoquinol-9 [chloroplast]
   Genes: ATZin9_CG10140 and ATZin9_CG10440 and ATZin9_CG10540 and ATZin9_CG10800 and AtCg00070 and AtCg00080 and AtCg00220 and AtCg00270 and AtCg00300 and AtCg00550 and AtCg00560 and AtCg00570 and AtCg00580 and AtCg00690 and AtCg00700 and ATZin9_1G15510 and ATZin9_1G42340 and ATZin9_1G59980 and ATZin9_1G70640 and ATZin9_2G15290 and ATZin9_2G30920 and ATZin9_3G30300 and ATZin9_3G46220 and ATZin9_4G28790

542. photosystem II (PSII_h_EXP_541), EC 1.10.3.9
   2 H2O, water [chloroplast] + 4 H+, proton [chloroplast] + 4 Photon [chloroplast] + 2 Plastoquinone-9 [chloroplast] + 0.00585607 prot_G00178 [chloroplast] + 0.00847227 prot_G00239 [chloroplast] + 0.0043989 prot_G00309 [chloroplast] + 0.00851752 prot_G00338 [chloroplast] + 0.00354605 prot_G00453 [chloroplast] + 0.00411388 prot_G00557 [chloroplast] + 0.0105954 prot_G00719 [chloroplast] + 0.00334461 prot_G00950 [chloroplast] + 0.00721216 prot_G01160 [chloroplast] + 0.0033811 prot_G01624 [chloroplast] + 0.0118793 prot_G01653 [chloroplast] + 0.0170967 prot_G01663 [chloroplast] + 0.0254697 prot_G01688 [chloroplast] + 0.0144323 prot_P56761 [chloroplast] + 0.00342562 prot_P56779 [chloroplast] + 0.00150243 prot_P56781 [chloroplast] + 0.0025454 prot_P56782 [chloroplast] + 0.00239724 prot_P56790 [chloroplast] + 0.00163125 prot_P60129 [chloroplast] + 0.00139477 prot_P61839 [chloroplast] + 0.00161446 prot_P62095 [chloroplast] + 0.00152104 prot_P62100 [chloroplast] + 0.00138054 prot_P62109 [chloroplast] + 0.00172321 prot_P62113 [chloroplast] -> O2, oxygen [chloroplast] + 4 H+, proton [thylakoidLumen] + 2 Plastoquinol-9 [chloroplast]
   Genes: ATZin9_CG10040 and ATZin9_CG10200 and ATZin9_CG10800 and ATZin9_CG10860 and AtCg00070 and AtCg00080 and AtCg00220 and AtCg00270 and AtCg00300 and AtCg00550 and AtCg00560 and AtCg00570 and AtCg00580 and AtCg00690 and AtCg00700 and ATZin9_1G15510 and ATZin9_1G42340 and ATZin9_1G59980 and ATZin9_1G70640 and ATZin9_2G15290 and ATZin9_2G30920 and ATZin9_3G30300 and ATZin9_3G46220 and ATZin9_4G28790

543. photosystem II (PSII_h_EXP_542), EC 1.10.3.9
   2 H2O, water [chloroplast] + 4 H+, proton [chloroplast] + 4 Photon [chloroplast] + 2 Plastoquinone-9 [chloroplast] + 0.00585607 prot_G00178 [chloroplast] + 0.00847227 prot_G00239 [chloroplast] + 0.0043989 prot_G00309 [chloroplast] + 0.00851752 prot_G00338 [chloroplast] + 0.00354605 prot_G00453 [chloroplast] + 0.00411388 prot_G00557 [chloroplast] + 0.0105954 prot_G00719 [chloroplast] + 0.00334461 prot_G00950 [chloroplast] + 0.00721216 prot_G01160 [chloroplast] + 0.0033811 prot_G01628 [chloroplast] + 0.0118793 prot_G01653 [chloroplast] + 0.0170967 prot_G01684 [chloroplast] + 0.0254697 prot_G01688 [chloroplast] + 0.0144323 prot_P56761 [chloroplast] + 0.00342562 prot_P56779 [chloroplast] + 0.00150243 prot_P56781 [chloroplast] + 0.0025454 prot_P56782 [chloroplast] + 0.00239724 prot_P56790 [chloroplast] + 0.00163125 prot_P60129 [chloroplast] + 0.00139477 prot_P61839 [chloroplast] + 0.00161446 prot_P62095 [chloroplast] + 0.00152104 prot_P62100 [chloroplast] + 0.00138054 prot_P62109 [chloroplast] + 0.00172321 prot_P62113 [chloroplast] -> O2, oxygen [chloroplast] + 4 H+, proton [thylakoidLumen] + 2 Plastoquinol-9 [chloroplast]
   Genes: ATZin9_CG10040 and ATZin9_CG10200 and ATZin9_CG10790 and ATZin9_CG10870 and AtCg00070 and AtCg00080 and AtCg00220 and AtCg00270 and AtCg00300 and AtCg00550 and AtCg00560 and AtCg00570 and AtCg00580 and AtCg00690 and AtCg00700 and ATZin9_1G15510 and ATZin9_1G42340 and ATZin9_1G59980 and ATZin9_1G70640 and ATZin9_2G15290 and ATZin9_2G30920 and ATZin9_3G30300 and ATZin9_3G46220 and ATZin9_4G28790

544. photosystem II (PSII_h_EXP_543), EC 1.10.3.9
   2 H2O, water [chloroplast] + 4 H+, proton [chloroplast] + 4 Photon [chloroplast] + 2 Plastoquinone-9 [chloroplast] + 0.00585607 prot_G00178 [chloroplast] + 0.00847227 prot_G00239 [chloroplast] + 0.0043989 prot_G00309 [chloroplast] + 0.00851752 prot_G00338 [chloroplast] + 0.00354605 prot_G00453 [chloroplast] + 0.00411388 prot_G00557 [chloroplast] + 0.0105954 prot_G00719 [chloroplast] + 0.00334461 prot_G00950 [chloroplast] + 0.00721216 prot_G01160 [chloroplast] + 0.0230915 prot_G01582 [chloroplast] + 0.0118793 prot_G01653 [chloroplast] + 0.0170967 prot_G01663 [chloroplast] + 0.0033811 prot_G01680 [chloroplast] + 0.0144323 prot_P56761 [chloroplast] + 0.00342562 prot_P56779 [chloroplast] + 0.00150243 prot_P56781 [chloroplast] + 0.0025454 prot_P56782 [chloroplast] + 0.00239724 prot_P56790 [chloroplast] + 0.00163125 prot_P60129 [chloroplast] + 0.00139477 prot_P61839 [chloroplast] + 0.00161446 prot_P62095 [chloroplast] + 0.00152104 prot_P62100 [chloroplast] + 0.00138054 prot_P62109 [chloroplast] + 0.00172321 prot_P62113 [chloroplast] -> O2, oxygen [chloroplast] + 4 H+, proton [thylakoidLumen] + 2 Plastoquinol-9 [chloroplast]
   Genes: ATZin9_CG10040 and ATZin9_CG10440 and ATZin9_CG10550 and ATZin9_CG10860 and AtCg00070 and AtCg00080 and AtCg00220 and AtCg00270 and AtCg00300 and AtCg00550 and AtCg00560 and AtCg00570 and AtCg00580 and AtCg00690 and AtCg00700 and ATZin9_1G15510 and ATZin9_1G42340 and ATZin9_1G59980 and ATZin9_1G70640 and ATZin9_2G15290 and ATZin9_2G30920 and ATZin9_3G30300 and ATZin9_3G46220 and ATZin9_4G28790

545. photosystem II (PSII_h_EXP_544), EC 1.10.3.9
   2 H2O, water [chloroplast] + 4 H+, proton [chloroplast] + 4 Photon [chloroplast] + 2 Plastoquinone-9 [chloroplast] + 0.00585607 prot_G00178 [chloroplast] + 0.00847227 prot_G00239 [chloroplast] + 0.0043989 prot_G00309 [chloroplast] + 0.00851752 prot_G00338 [chloroplast] + 0.00354605 prot_G00453 [chloroplast] + 0.00411388 prot_G00557 [chloroplast] + 0.0105954 prot_G00719 [chloroplast] + 0.00334461 prot_G00950 [chloroplast] + 0.00721216 prot_G01160 [chloroplast] + 0.0170967 prot_G01575 [chloroplast] + 0.0230915 prot_G01582 [chloroplast] + 0.0033811 prot_G01628 [chloroplast] + 0.0118793 prot_G01653 [chloroplast] + 0.0144323 prot_P56761 [chloroplast] + 0.00342562 prot_P56779 [chloroplast] + 0.00150243 prot_P56781 [chloroplast] + 0.0025454 prot_P56782 [chloroplast] + 0.00239724 prot_P56790 [chloroplast] + 0.00163125 prot_P60129 [chloroplast] + 0.00139477 prot_P61839 [chloroplast] + 0.00161446 prot_P62095 [chloroplast] + 0.00152104 prot_P62100 [chloroplast] + 0.00138054 prot_P62109 [chloroplast] + 0.00172321 prot_P62113 [chloroplast] -> O2, oxygen [chloroplast] + 4 H+, proton [thylakoidLumen] + 2 Plastoquinol-9 [chloroplast]
   Genes: ATZin9_CG10040 and ATZin9_CG10440 and ATZin9_CG10540 and ATZin9_CG10870 and AtCg00070 and AtCg00080 and AtCg00220 and AtCg00270 and AtCg00300 and AtCg00550 and AtCg00560 and AtCg00570 and AtCg00580 and AtCg00690 and AtCg00700 and ATZin9_1G15510 and ATZin9_1G42340 and ATZin9_1G59980 and ATZin9_1G70640 and ATZin9_2G15290 and ATZin9_2G30920 and ATZin9_3G30300 and ATZin9_3G46220 and ATZin9_4G28790

546. photosystem II (PSII_h_EXP_545), EC 1.10.3.9
   2 H2O, water [chloroplast] + 4 H+, proton [chloroplast] + 4 Photon [chloroplast] + 2 Plastoquinone-9 [chloroplast] + 0.00585607 prot_G00178 [chloroplast] + 0.00847227 prot_G00239 [chloroplast] + 0.0043989 prot_G00309 [chloroplast] + 0.00851752 prot_G00338 [chloroplast] + 0.00354605 prot_G00453 [chloroplast] + 0.00411388 prot_G00557 [chloroplast] + 0.0105954 prot_G00719 [chloroplast] + 0.00334461 prot_G00950 [chloroplast] + 0.00721216 prot_G01160 [chloroplast] + 0.0230915 prot_G01582 [chloroplast] + 0.0118793 prot_G01598 [chloroplast] + 0.0170967 prot_G01652 [chloroplast] + 0.0033811 prot_G01668 [chloroplast] + 0.0144323 prot_P56761 [chloroplast] + 0.00342562 prot_P56779 [chloroplast] + 0.00150243 prot_P56781 [chloroplast] + 0.0025454 prot_P56782 [chloroplast] + 0.00239724 prot_P56790 [chloroplast] + 0.00163125 prot_P60129 [chloroplast] + 0.00139477 prot_P61839 [chloroplast] + 0.00161446 prot_P62095 [chloroplast] + 0.00152104 prot_P62100 [chloroplast] + 0.00138054 prot_P62109 [chloroplast] + 0.00172321 prot_P62113 [chloroplast] -> O2, oxygen [chloroplast] + 4 H+, proton [thylakoidLumen] + 2 Plastoquinol-9 [chloroplast]
   Genes: ATZin9_CG10140 and ATZin9_CG10330 and ATZin9_CG10440 and ATZin9_CG10930 and AtCg00070 and AtCg00080 and AtCg00220 and AtCg00270 and AtCg00300 and AtCg00550 and AtCg00560 and AtCg00570 and AtCg00580 and AtCg00690 and AtCg00700 and ATZin9_1G15510 and ATZin9_1G42340 and ATZin9_1G59980 and ATZin9_1G70640 and ATZin9_2G15290 and ATZin9_2G30920 and ATZin9_3G30300 and ATZin9_3G46220 and ATZin9_4G28790

547. photosystem II (PSII_h_EXP_546), EC 1.10.3.9
   2 H2O, water [chloroplast] + 4 H+, proton [chloroplast] + 4 Photon [chloroplast] + 2 Plastoquinone-9 [chloroplast] + 0.00585607 prot_G00178 [chloroplast] + 0.00847227 prot_G00239 [chloroplast] + 0.0043989 prot_G00309 [chloroplast] + 0.00851752 prot_G00338 [chloroplast] + 0.00354605 prot_G00453 [chloroplast] + 0.00411388 prot_G00557 [chloroplast] + 0.0105954 prot_G00719 [chloroplast] + 0.00334461 prot_G00950 [chloroplast] + 0.00721216 prot_G01160 [chloroplast] + 0.0230915 prot_G01582 [chloroplast] + 0.0118793 prot_G01598 [chloroplast] + 0.0033811 prot_G01681 [chloroplast] + 0.0170967 prot_G01689 [chloroplast] + 0.0144323 prot_P56761 [chloroplast] + 0.00342562 prot_P56779 [chloroplast] + 0.00150243 prot_P56781 [chloroplast] + 0.0025454 prot_P56782 [chloroplast] + 0.00239724 prot_P56790 [chloroplast] + 0.00163125 prot_P60129 [chloroplast] + 0.00139477 prot_P61839 [chloroplast] + 0.00161446 prot_P62095 [chloroplast] + 0.00152104 prot_P62100 [chloroplast] + 0.00138054 prot_P62109 [chloroplast] + 0.00172321 prot_P62113 [chloroplast] -> O2, oxygen [chloroplast] + 4 H+, proton [thylakoidLumen] + 2 Plastoquinol-9 [chloroplast]
   Genes: ATZin9_CG10140 and ATZin9_CG10320 and ATZin9_CG10440 and ATZin9_CG10940 and AtCg00070 and AtCg00080 and AtCg00220 and AtCg00270 and AtCg00300 and AtCg00550 and AtCg00560 and AtCg00570 and AtCg00580 and AtCg00690 and AtCg00700 and ATZin9_1G15510 and ATZin9_1G42340 and ATZin9_1G59980 and ATZin9_1G70640 and ATZin9_2G15290 and ATZin9_2G30920 and ATZin9_3G30300 and ATZin9_3G46220 and ATZin9_4G28790

548. photosystem II (PSII_h_EXP_547), EC 1.10.3.9
   2 H2O, water [chloroplast] + 4 H+, proton [chloroplast] + 4 Photon [chloroplast] + 2 Plastoquinone-9 [chloroplast] + 0.00585607 prot_G00178 [chloroplast] + 0.00847227 prot_G00239 [chloroplast] + 0.0043989 prot_G00309 [chloroplast] + 0.00851752 prot_G00338 [chloroplast] + 0.00354605 prot_G00453 [chloroplast] + 0.00411388 prot_G00557 [chloroplast] + 0.0105954 prot_G00719 [chloroplast] + 0.00334461 prot_G00950 [chloroplast] + 0.00721216 prot_G01160 [chloroplast] + 0.0033811 prot_G01624 [chloroplast] + 0.0118793 prot_G01653 [chloroplast] + 0.0170967 prot_G01684 [chloroplast] + 0.0254697 prot_G01688 [chloroplast] + 0.0144323 prot_P56761 [chloroplast] + 0.00342562 prot_P56779 [chloroplast] + 0.00150243 prot_P56781 [chloroplast] + 0.0025454 prot_P56782 [chloroplast] + 0.00239724 prot_P56790 [chloroplast] + 0.00163125 prot_P60129 [chloroplast] + 0.00139477 prot_P61839 [chloroplast] + 0.00161446 prot_P62095 [chloroplast] + 0.00152104 prot_P62100 [chloroplast] + 0.00138054 prot_P62109 [chloroplast] + 0.00172321 prot_P62113 [chloroplast] -> O2, oxygen [chloroplast] + 4 H+, proton [thylakoidLumen] + 2 Plastoquinol-9 [chloroplast]
   Genes: ATZin9_CG10040 and ATZin9_CG10200 and ATZin9_CG10790 and ATZin9_CG10800 and AtCg00070 and AtCg00080 and AtCg00220 and AtCg00270 and AtCg00300 and AtCg00550 and AtCg00560 and AtCg00570 and AtCg00580 and AtCg00690 and AtCg00700 and ATZin9_1G15510 and ATZin9_1G42340 and ATZin9_1G59980 and ATZin9_1G70640 and ATZin9_2G15290 and ATZin9_2G30920 and ATZin9_3G30300 and ATZin9_3G46220 and ATZin9_4G28790

549. photosystem II (PSII_h_EXP_548), EC 1.10.3.9
   2 H2O, water [chloroplast] + 4 H+, proton [chloroplast] + 4 Photon [chloroplast] + 2 Plastoquinone-9 [chloroplast] + 0.00585607 prot_G00178 [chloroplast] + 0.00847227 prot_G00239 [chloroplast] + 0.0043989 prot_G00309 [chloroplast] + 0.00851752 prot_G00338 [chloroplast] + 0.00354605 prot_G00453 [chloroplast] + 0.00411388 prot_G00557 [chloroplast] + 0.0105954 prot_G00719 [chloroplast] + 0.00334461 prot_G00950 [chloroplast] + 0.00721216 prot_G01160 [chloroplast] + 0.0118793 prot_G01598 [chloroplast] + 0.0170967 prot_G01652 [chloroplast] + 0.0033811 prot_G01680 [chloroplast] + 0.0254697 prot_G01688 [chloroplast] + 0.0144323 prot_P56761 [chloroplast] + 0.00342562 prot_P56779 [chloroplast] + 0.00150243 prot_P56781 [chloroplast] + 0.0025454 prot_P56782 [chloroplast] + 0.00239724 prot_P56790 [chloroplast] + 0.00163125 prot_P60129 [chloroplast] + 0.00139477 prot_P61839 [chloroplast] + 0.00161446 prot_P62095 [chloroplast] + 0.00152104 prot_P62100 [chloroplast] + 0.00138054 prot_P62109 [chloroplast] + 0.00172321 prot_P62113 [chloroplast] -> O2, oxygen [chloroplast] + 4 H+, proton [thylakoidLumen] + 2 Plastoquinol-9 [chloroplast]
   Genes: ATZin9_CG10140 and ATZin9_CG10200 and ATZin9_CG10550 and ATZin9_CG10930 and AtCg00070 and AtCg00080 and AtCg00220 and AtCg00270 and AtCg00300 and AtCg00550 and AtCg00560 and AtCg00570 and AtCg00580 and AtCg00690 and AtCg00700 and ATZin9_1G15510 and ATZin9_1G42340 and ATZin9_1G59980 and ATZin9_1G70640 and ATZin9_2G15290 and ATZin9_2G30920 and ATZin9_3G30300 and ATZin9_3G46220 and ATZin9_4G28790

550. photosystem II (PSII_h_EXP_549), EC 1.10.3.9
   2 H2O, water [chloroplast] + 4 H+, proton [chloroplast] + 4 Photon [chloroplast] + 2 Plastoquinone-9 [chloroplast] + 0.00585607 prot_G00178 [chloroplast] + 0.00847227 prot_G00239 [chloroplast] + 0.0043989 prot_G00309 [chloroplast] + 0.00851752 prot_G00338 [chloroplast] + 0.00354605 prot_G00453 [chloroplast] + 0.00411388 prot_G00557 [chloroplast] + 0.0105954 prot_G00719 [chloroplast] + 0.00334461 prot_G00950 [chloroplast] + 0.00721216 prot_G01160 [chloroplast] + 0.0170967 prot_G01575 [chloroplast] + 0.0118793 prot_G01598 [chloroplast] + 0.0033811 prot_G01681 [chloroplast] + 0.0254697 prot_G01688 [chloroplast] + 0.0144323 prot_P56761 [chloroplast] + 0.00342562 prot_P56779 [chloroplast] + 0.00150243 prot_P56781 [chloroplast] + 0.0025454 prot_P56782 [chloroplast] + 0.00239724 prot_P56790 [chloroplast] + 0.00163125 prot_P60129 [chloroplast] + 0.00139477 prot_P61839 [chloroplast] + 0.00161446 prot_P62095 [chloroplast] + 0.00152104 prot_P62100 [chloroplast] + 0.00138054 prot_P62109 [chloroplast] + 0.00172321 prot_P62113 [chloroplast] -> O2, oxygen [chloroplast] + 4 H+, proton [thylakoidLumen] + 2 Plastoquinol-9 [chloroplast]
   Genes: ATZin9_CG10140 and ATZin9_CG10200 and ATZin9_CG10540 and ATZin9_CG10940 and AtCg00070 and AtCg00080 and AtCg00220 and AtCg00270 and AtCg00300 and AtCg00550 and AtCg00560 and AtCg00570 and AtCg00580 and AtCg00690 and AtCg00700 and ATZin9_1G15510 and ATZin9_1G42340 and ATZin9_1G59980 and ATZin9_1G70640 and ATZin9_2G15290 and ATZin9_2G30920 and ATZin9_3G30300 and ATZin9_3G46220 and ATZin9_4G28790

551. photosystem II (PSII_h_EXP_55), EC 1.10.3.9
   2 H2O, water [chloroplast] + 4 H+, proton [chloroplast] + 4 Photon [chloroplast] + 2 Plastoquinone-9 [chloroplast] + 0.00585607 prot_G00178 [chloroplast] + 0.00847227 prot_G00239 [chloroplast] + 0.0043989 prot_G00309 [chloroplast] + 0.00851752 prot_G00338 [chloroplast] + 0.00354605 prot_G00453 [chloroplast] + 0.00411388 prot_G00557 [chloroplast] + 0.00334461 prot_G00950 [chloroplast] + 0.00721216 prot_G01160 [chloroplast] + 0.0106338 prot_G01351 [chloroplast] + 0.0230915 prot_G01582 [chloroplast] + 0.0033811 prot_G01628 [chloroplast] + 0.0118793 prot_G01639 [chloroplast] + 0.0170967 prot_G01689 [chloroplast] + 0.0144323 prot_P56761 [chloroplast] + 0.00342562 prot_P56779 [chloroplast] + 0.00150243 prot_P56781 [chloroplast] + 0.0025454 prot_P56782 [chloroplast] + 0.00239724 prot_P56790 [chloroplast] + 0.00163125 prot_P60129 [chloroplast] + 0.00139477 prot_P61839 [chloroplast] + 0.00161446 prot_P62095 [chloroplast] + 0.00152104 prot_P62100 [chloroplast] + 0.00138054 prot_P62109 [chloroplast] + 0.00172321 prot_P62113 [chloroplast] -> O2, oxygen [chloroplast] + 4 H+, proton [thylakoidLumen] + 2 Plastoquinol-9 [chloroplast]
   Genes: ATZin9_CG10320 and ATZin9_CG10440 and ATZin9_CG10870 and ATZin9_CG11200 and AtCg00070 and AtCg00080 and AtCg00220 and AtCg00270 and AtCg00300 and AtCg00550 and AtCg00560 and AtCg00570 and AtCg00580 and AtCg00690 and AtCg00700 and ATZin9_1G15510 and ATZin9_1G42340 and ATZin9_1G59980 and ATZin9_1G70640 and ATZin9_2G15290 and ATZin9_2G30920 and ATZin9_3G30300 and ATZin9_4G28790 and ATZin9_5G64690

552. photosystem II (PSII_h_EXP_550), EC 1.10.3.9
   2 H2O, water [chloroplast] + 4 H+, proton [chloroplast] + 4 Photon [chloroplast] + 2 Plastoquinone-9 [chloroplast] + 0.00585607 prot_G00178 [chloroplast] + 0.00847227 prot_G00239 [chloroplast] + 0.0043989 prot_G00309 [chloroplast] + 0.00851752 prot_G00338 [chloroplast] + 0.00354605 prot_G00453 [chloroplast] + 0.00411388 prot_G00557 [chloroplast] + 0.0105954 prot_G00719 [chloroplast] + 0.00334461 prot_G00950 [chloroplast] + 0.00721216 prot_G01160 [chloroplast] + 0.0230915 prot_G01582 [chloroplast] + 0.0118793 prot_G01653 [chloroplast] + 0.0033811 prot_G01680 [chloroplast] + 0.0170967 prot_G01684 [chloroplast] + 0.0144323 prot_P56761 [chloroplast] + 0.00342562 prot_P56779 [chloroplast] + 0.00150243 prot_P56781 [chloroplast] + 0.0025454 prot_P56782 [chloroplast] + 0.00239724 prot_P56790 [chloroplast] + 0.00163125 prot_P60129 [chloroplast] + 0.00139477 prot_P61839 [chloroplast] + 0.00161446 prot_P62095 [chloroplast] + 0.00152104 prot_P62100 [chloroplast] + 0.00138054 prot_P62109 [chloroplast] + 0.00172321 prot_P62113 [chloroplast] -> O2, oxygen [chloroplast] + 4 H+, proton [thylakoidLumen] + 2 Plastoquinol-9 [chloroplast]
   Genes: ATZin9_CG10040 and ATZin9_CG10440 and ATZin9_CG10550 and ATZin9_CG10790 and AtCg00070 and AtCg00080 and AtCg00220 and AtCg00270 and AtCg00300 and AtCg00550 and AtCg00560 and AtCg00570 and AtCg00580 and AtCg00690 and AtCg00700 and ATZin9_1G15510 and ATZin9_1G42340 and ATZin9_1G59980 and ATZin9_1G70640 and ATZin9_2G15290 and ATZin9_2G30920 and ATZin9_3G30300 and ATZin9_3G46220 and ATZin9_4G28790

553. photosystem II (PSII_h_EXP_551), EC 1.10.3.9
   2 H2O, water [chloroplast] + 4 H+, proton [chloroplast] + 4 Photon [chloroplast] + 2 Plastoquinone-9 [chloroplast] + 0.00585607 prot_G00178 [chloroplast] + 0.00847227 prot_G00239 [chloroplast] + 0.0043989 prot_G00309 [chloroplast] + 0.00851752 prot_G00338 [chloroplast] + 0.00354605 prot_G00453 [chloroplast] + 0.00411388 prot_G00557 [chloroplast] + 0.0105954 prot_G00719 [chloroplast] + 0.00334461 prot_G00950 [chloroplast] + 0.00721216 prot_G01160 [chloroplast] + 0.0170967 prot_G01575 [chloroplast] + 0.0230915 prot_G01582 [chloroplast] + 0.0033811 prot_G01624 [chloroplast] + 0.0118793 prot_G01653 [chloroplast] + 0.0144323 prot_P56761 [chloroplast] + 0.00342562 prot_P56779 [chloroplast] + 0.00150243 prot_P56781 [chloroplast] + 0.0025454 prot_P56782 [chloroplast] + 0.00239724 prot_P56790 [chloroplast] + 0.00163125 prot_P60129 [chloroplast] + 0.00139477 prot_P61839 [chloroplast] + 0.00161446 prot_P62095 [chloroplast] + 0.00152104 prot_P62100 [chloroplast] + 0.00138054 prot_P62109 [chloroplast] + 0.00172321 prot_P62113 [chloroplast] -> O2, oxygen [chloroplast] + 4 H+, proton [thylakoidLumen] + 2 Plastoquinol-9 [chloroplast]
   Genes: ATZin9_CG10040 and ATZin9_CG10440 and ATZin9_CG10540 and ATZin9_CG10800 and AtCg00070 and AtCg00080 and AtCg00220 and AtCg00270 and AtCg00300 and AtCg00550 and AtCg00560 and AtCg00570 and AtCg00580 and AtCg00690 and AtCg00700 and ATZin9_1G15510 and ATZin9_1G42340 and ATZin9_1G59980 and ATZin9_1G70640 and ATZin9_2G15290 and ATZin9_2G30920 and ATZin9_3G30300 and ATZin9_3G46220 and ATZin9_4G28790

554. photosystem II (PSII_h_EXP_552), EC 1.10.3.9
   2 H2O, water [chloroplast] + 4 H+, proton [chloroplast] + 4 Photon [chloroplast] + 2 Plastoquinone-9 [chloroplast] + 0.00585607 prot_G00178 [chloroplast] + 0.00847227 prot_G00239 [chloroplast] + 0.0043989 prot_G00309 [chloroplast] + 0.00851752 prot_G00338 [chloroplast] + 0.00354605 prot_G00453 [chloroplast] + 0.00411388 prot_G00557 [chloroplast] + 0.0105954 prot_G00719 [chloroplast] + 0.00334461 prot_G00950 [chloroplast] + 0.00721216 prot_G01160 [chloroplast] + 0.0230915 prot_G01582 [chloroplast] + 0.0118793 prot_G01598 [chloroplast] + 0.0170967 prot_G01663 [chloroplast] + 0.0033811 prot_G01668 [chloroplast] + 0.0144323 prot_P56761 [chloroplast] + 0.00342562 prot_P56779 [chloroplast] + 0.00150243 prot_P56781 [chloroplast] + 0.0025454 prot_P56782 [chloroplast] + 0.00239724 prot_P56790 [chloroplast] + 0.00163125 prot_P60129 [chloroplast] + 0.00139477 prot_P61839 [chloroplast] + 0.00161446 prot_P62095 [chloroplast] + 0.00152104 prot_P62100 [chloroplast] + 0.00138054 prot_P62109 [chloroplast] + 0.00172321 prot_P62113 [chloroplast] -> O2, oxygen [chloroplast] + 4 H+, proton [thylakoidLumen] + 2 Plastoquinol-9 [chloroplast]
   Genes: ATZin9_CG10140 and ATZin9_CG10330 and ATZin9_CG10440 and ATZin9_CG10860 and AtCg00070 and AtCg00080 and AtCg00220 and AtCg00270 and AtCg00300 and AtCg00550 and AtCg00560 and AtCg00570 and AtCg00580 and AtCg00690 and AtCg00700 and ATZin9_1G15510 and ATZin9_1G42340 and ATZin9_1G59980 and ATZin9_1G70640 and ATZin9_2G15290 and ATZin9_2G30920 and ATZin9_3G30300 and ATZin9_3G46220 and ATZin9_4G28790

555. photosystem II (PSII_h_EXP_553), EC 1.10.3.9
   2 H2O, water [chloroplast] + 4 H+, proton [chloroplast] + 4 Photon [chloroplast] + 2 Plastoquinone-9 [chloroplast] + 0.00585607 prot_G00178 [chloroplast] + 0.00847227 prot_G00239 [chloroplast] + 0.0043989 prot_G00309 [chloroplast] + 0.00851752 prot_G00338 [chloroplast] + 0.00354605 prot_G00453 [chloroplast] + 0.00411388 prot_G00557 [chloroplast] + 0.0105954 prot_G00719 [chloroplast] + 0.00334461 prot_G00950 [chloroplast] + 0.00721216 prot_G01160 [chloroplast] + 0.0230915 prot_G01582 [chloroplast] + 0.0118793 prot_G01598 [chloroplast] + 0.0033811 prot_G01628 [chloroplast] + 0.0170967 prot_G01689 [chloroplast] + 0.0144323 prot_P56761 [chloroplast] + 0.00342562 prot_P56779 [chloroplast] + 0.00150243 prot_P56781 [chloroplast] + 0.0025454 prot_P56782 [chloroplast] + 0.00239724 prot_P56790 [chloroplast] + 0.00163125 prot_P60129 [chloroplast] + 0.00139477 prot_P61839 [chloroplast] + 0.00161446 prot_P62095 [chloroplast] + 0.00152104 prot_P62100 [chloroplast] + 0.00138054 prot_P62109 [chloroplast] + 0.00172321 prot_P62113 [chloroplast] -> O2, oxygen [chloroplast] + 4 H+, proton [thylakoidLumen] + 2 Plastoquinol-9 [chloroplast]
   Genes: ATZin9_CG10140 and ATZin9_CG10320 and ATZin9_CG10440 and ATZin9_CG10870 and AtCg00070 and AtCg00080 and AtCg00220 and AtCg00270 and AtCg00300 and AtCg00550 and AtCg00560 and AtCg00570 and AtCg00580 and AtCg00690 and AtCg00700 and ATZin9_1G15510 and ATZin9_1G42340 and ATZin9_1G59980 and ATZin9_1G70640 and ATZin9_2G15290 and ATZin9_2G30920 and ATZin9_3G30300 and ATZin9_3G46220 and ATZin9_4G28790

556. photosystem II (PSII_h_EXP_554), EC 1.10.3.9
   2 H2O, water [chloroplast] + 4 H+, proton [chloroplast] + 4 Photon [chloroplast] + 2 Plastoquinone-9 [chloroplast] + 0.00585607 prot_G00178 [chloroplast] + 0.00847227 prot_G00239 [chloroplast] + 0.0043989 prot_G00309 [chloroplast] + 0.00851752 prot_G00338 [chloroplast] + 0.00354605 prot_G00453 [chloroplast] + 0.00411388 prot_G00557 [chloroplast] + 0.0105954 prot_G00719 [chloroplast] + 0.00334461 prot_G00950 [chloroplast] + 0.00721216 prot_G01160 [chloroplast] + 0.0118793 prot_G01598 [chloroplast] + 0.0170967 prot_G01663 [chloroplast] + 0.0033811 prot_G01680 [chloroplast] + 0.0254697 prot_G01688 [chloroplast] + 0.0144323 prot_P56761 [chloroplast] + 0.00342562 prot_P56779 [chloroplast] + 0.00150243 prot_P56781 [chloroplast] + 0.0025454 prot_P56782 [chloroplast] + 0.00239724 prot_P56790 [chloroplast] + 0.00163125 prot_P60129 [chloroplast] + 0.00139477 prot_P61839 [chloroplast] + 0.00161446 prot_P62095 [chloroplast] + 0.00152104 prot_P62100 [chloroplast] + 0.00138054 prot_P62109 [chloroplast] + 0.00172321 prot_P62113 [chloroplast] -> O2, oxygen [chloroplast] + 4 H+, proton [thylakoidLumen] + 2 Plastoquinol-9 [chloroplast]
   Genes: ATZin9_CG10140 and ATZin9_CG10200 and ATZin9_CG10550 and ATZin9_CG10860 and AtCg00070 and AtCg00080 and AtCg00220 and AtCg00270 and AtCg00300 and AtCg00550 and AtCg00560 and AtCg00570 and AtCg00580 and AtCg00690 and AtCg00700 and ATZin9_1G15510 and ATZin9_1G42340 and ATZin9_1G59980 and ATZin9_1G70640 and ATZin9_2G15290 and ATZin9_2G30920 and ATZin9_3G30300 and ATZin9_3G46220 and ATZin9_4G28790